One subsystem of iexGF_MM_BT (opencobra/cobratoolbox), a genome-scale metabolic model of Bacteroides thetaiotaomicron VPI-5482: 15 reactions and 44 genes.

1. Beta-galactosidase, mucin-type O-glycans, extracellular
   BTh2o + BTf1a → BTgal + BTcore6  (extracellular space)
   Genes: BT_4241 and BT_4246 and BT_4247

2. N-acetylglucosaminidase, mucin-type O-glycans, extracellular
   BTh2o + BTcore6 → BTacgam + BTTn_antigen  (extracellular space)
   Genes: (BT_2825 or BT_1038 or BT_1044 or BT_1048 or BT_0865 or BT_1282 or BT_3753 or BT_4132 or BT_4406 or BT_3985 or BT_3987) and ((BT_1039 and BT_1040) or (BT_1042 and BT_1043) or (BT_1046 and BT_1047) or (BT_4134 and BT_4135) or (BT_4404 and BT_4405) or (BT_3983 and BT_3984) or (BT_0866 and BT_0867) or (BT_3751 and BT_3752) or (BT_1280 and BT_1281) or (BT_3958 and BT_3959) or (BT_4633 and BT_4634) or (BT_2818 and BT_2819) or (BT_2820 and BT_2821))

3. N-acetylgalactosaminidase, mucin-type O-glycans, extracellular
   BTh2o + BTTn_antigen → BTacgal + BTSer_Thr  (extracellular space)
   Genes: BT_0065

4. Beta-galactosidase, mucin-type O-glycans, extracellular
   BTh2o + BTcore8 → BTgal + BTTn_antigen  (extracellular space)
   Genes: BT_4241 and BT_4246 and BT_4247

5. N-acetylgalactosaminidase, mucin-type O-glycans, extracellular
   BTh2o + BTcore5 → BTacgal + BTTn_antigen  (extracellular space)
   Genes: BT_0065

6. N-acetylgalactosaminidase, mucin-type O-glycans, extracellular
   BTh2o + BTcore7 → BTacgal + BTTn_antigen  (extracellular space)
   Genes: BT_0065

7. N-acetylglucosaminidase, mucin-type O-glycans, extracellular
   BTh2o + BTgncore2 → BTacgam + BTcore2  (extracellular space)
   Genes: (BT_2825 or BT_1038 or BT_1044 or BT_1048 or BT_0865 or BT_1282 or BT_3753 or BT_4132 or BT_4406 or BT_3985 or BT_3987) and ((BT_1039 and BT_1040) or (BT_1042 and BT_1043) or (BT_1046 and BT_1047) or (BT_4134 and BT_4135) or (BT_4404 and BT_4405) or (BT_3983 and BT_3984) or (BT_0866 and BT_0867) or (BT_3751 and BT_3752) or (BT_1280 and BT_1281) or (BT_3958 and BT_3959) or (BT_4633 and BT_4634) or (BT_2818 and BT_2819) or (BT_2820 and BT_2821))

8. N-acetylglucosaminidase, mucin-type O-glycans, extracellular
   BTh2o + BTcore2 → BTacgam + BTT_antigen  (extracellular space)
   Genes: (BT_2825 or BT_1038 or BT_1044 or BT_1048 or BT_0865 or BT_1282 or BT_3753 or BT_4132 or BT_4406 or BT_3985 or BT_3987) and ((BT_1039 and BT_1040) or (BT_1042 and BT_1043) or (BT_1046 and BT_1047) or (BT_4134 and BT_4135) or (BT_4404 and BT_4405) or (BT_3983 and BT_3984) or (BT_0866 and BT_0867) or (BT_3751 and BT_3752) or (BT_1280 and BT_1281) or (BT_3958 and BT_3959) or (BT_4633 and BT_4634) or (BT_2818 and BT_2819) or (BT_2820 and BT_2821))

9. Beta-galactosidase, mucin-type O-glycans, extracellular
   BTh2o + BTT_antigen → BTgal + BTTn_antigen  (extracellular space)
   Genes: BT_4241 and BT_4246 and BT_4247

10. N-acetylglucosaminidase, mucin-type O-glycans, extracellular
   BTh2o + BTgncore1 → BTacgam + BTT_antigen  (extracellular space)
   Genes: (BT_2825 or BT_1038 or BT_1044 or BT_1048 or BT_0865 or BT_1282 or BT_3753 or BT_4132 or BT_4406 or BT_3985 or BT_3987) and ((BT_1039 and BT_1040) or (BT_1042 and BT_1043) or (BT_1046 and BT_1047) or (BT_4134 and BT_4135) or (BT_4404 and BT_4405) or (BT_3983 and BT_3984) or (BT_0866 and BT_0867) or (BT_3751 and BT_3752) or (BT_1280 and BT_1281) or (BT_3958 and BT_3959) or (BT_4633 and BT_4634) or (BT_2818 and BT_2819) or (BT_2820 and BT_2821))

11. N-acetylglucosaminidase, mucin-type O-glycans, extracellular
   BTh2o + BTcore4 → BTacgam + BTcore3  (extracellular space)
   Genes: (BT_2825 or BT_1038 or BT_1044 or BT_1048 or BT_0865 or BT_1282 or BT_3753 or BT_4132 or BT_4406 or BT_3985 or BT_3987) and ((BT_1039 and BT_1040) or (BT_1042 and BT_1043) or (BT_1046 and BT_1047) or (BT_4134 and BT_4135) or (BT_4404 and BT_4405) or (BT_3983 and BT_3984) or (BT_0866 and BT_0867) or (BT_3751 and BT_3752) or (BT_1280 and BT_1281) or (BT_3958 and BT_3959) or (BT_4633 and BT_4634) or (BT_2818 and BT_2819) or (BT_2820 and BT_2821))

12. N-acetylglucosaminidase, mucin-type O-glycans, extracellular
   BTh2o + BTcore3 → BTacgam + BTTn_antigen  (extracellular space)
   Genes: (BT_2825 or BT_1038 or BT_1044 or BT_1048 or BT_0865 or BT_1282 or BT_3753 or BT_4132 or BT_4406 or BT_3985 or BT_3987) and ((BT_1039 and BT_1040) or (BT_1042 and BT_1043) or (BT_1046 and BT_1047) or (BT_4134 and BT_4135) or (BT_4404 and BT_4405) or (BT_3983 and BT_3984) or (BT_0866 and BT_0867) or (BT_3751 and BT_3752) or (BT_1280 and BT_1281) or (BT_3958 and BT_3959) or (BT_4633 and BT_4634) or (BT_2818 and BT_2819) or (BT_2820 and BT_2821))

13. Sialidase, mucin-type O-glycans, extracellular
   BTh2o + BTsTn_antigen → BTacnam + BTTn_antigen  (extracellular space)
   Genes: BT_0455 or BT_2194 or BT_2892

14. Sialidase, mucin-type O-glycans, extracellular
   BTh2o + BTdsT_antigen → BTacnam + BTsT_antigen  (extracellular space)
   Genes: BT_0455 or BT_2194 or BT_2892

15. Sialidase, mucin-type O-glycans, extracellular
   BTh2o + BTsT_antigen → BTacnam + BTT_antigen  (extracellular space)
   Genes: BT_0455 or BT_2194 or BT_2892

Subsystem: O-Glycan Degradation